1150773.3 (emmamglass/PATHGENN): Thiamine metabolism
Organism: Streptococcus pyogenes JRS4
3 reactions and 4 genes.
The model file names no subsystems; reactions are grouped by the subsystem or pathway that their identifiers have in BiGG, VMH, KEGG or MetaCyc, so a group may be only a fragment of its pathway.
Gene identifiers with a prefix, such as spm:spyM18_0247, appear to be sequence matches in KEGG and can belong to other species.

reaction | equation | compartment | EC | gene rule | PMID
rxn33098_c: Rxnqt-4191.D | Thiamine phosphate + H2O => Thiamin + Phosphate + H+ | cytosol | 3.1.3.-, 3.1.3.100, 3.1.3.2 | spm:spyM18_0247 or strm:M444_22875 or psuu:Psuf_007680 | -
rxn32226_c: Thiamine Pyrophosphokinase | ATP + Thiamin <=> AMP + TPP + H+ | cytosol | 2.7.6.2 | spf:SpyM50204 | -
rxn31790_c: Thiamin Diphosphate Phosphohydrolase | TPP + H2O <=> Phosphate + H+ + Thiamine phosphate | cytosol | 3.6.1.15 | spm:spyM18_0247 or strm:M444_22875 or psuu:Psuf_007680 | -